Model Exported from COBRA Toolbox (emilpaulitz/PCM): galactolipid synthesis, prokaryotic pathway
Organism: an organism or community that the file does not name
27 reactions and 4 genes.

1. monogalactosyldiacylglycerol synthase (MGDGS_h1), EC 2.4.1.46
   UDP-alpha-D-galactose [chloroplast] + [GL0201] DG(16:0/16:0) [chloroplastMembrane] -> Uridine diphosphate [chloroplast] + H+, proton [chloroplast] + [GL0501] MGDG(16:0/16:0) [chloroplastMembrane]
   Evidence: PMID 11553816

2. palmitoyl-(glycerolipid) 7-desaturase (FAD5_h1), EC 1.14.19.42
   O2, oxygen [chloroplast] + 2 H+, proton [chloroplast] + 2 Reduced ferredoxin [chloroplast] + [GL0501] MGDG(16:0/16:0) [chloroplastMembrane] -> 2 H2O, water [chloroplast] + 2 Oxidized ferredoxin [chloroplast] + [GL0501] MGDG(16:0/16:1(7Z)) [chloroplastMembrane]
   Genes: ATKyr_1_3G25050
   Evidence: PMID 15579662

3. palmitoyl-(glycerolipid) 7-desaturase (FAD5_h2), EC 1.14.19.42
   O2, oxygen [chloroplast] + 2 H+, proton [chloroplast] + 2 Reduced ferredoxin [chloroplast] + [GL0501] MGDG(16:0/16:1(7Z)) [chloroplastMembrane] -> 2 H2O, water [chloroplast] + 2 Oxidized ferredoxin [chloroplast] + [GL0501] MGDG(16:1(7Z)/16:1(7Z)) [chloroplastMembrane]
   Genes: ATKyr_1_3G25050
   Evidence: PMID 15579662

4. omega-6 fatty acid desaturase, chloroplastic (FAD6_h1), EC 1.14.19.23
   O2, oxygen [chloroplast] + 2 H+, proton [chloroplast] + 2 Reduced ferredoxin [chloroplast] + [GL0501] MGDG(16:1(7Z)/16:1(7Z)) [chloroplastMembrane] -> 2 H2O, water [chloroplast] + 2 Oxidized ferredoxin [chloroplast] + [GL0501] MGDG(16:1(7Z)/16:2(7Z,10Z)) [chloroplastMembrane]
   Genes: ATKyr_1_4G38270

5. omega-6 fatty acid desaturase, chloroplastic (FAD6_h2), EC 1.14.19.23
   O2, oxygen [chloroplast] + 2 H+, proton [chloroplast] + 2 Reduced ferredoxin [chloroplast] + [GL0501] MGDG(16:1(7Z)/16:2(7Z,10Z)) [chloroplastMembrane] -> 2 H2O, water [chloroplast] + 2 Oxidized ferredoxin [chloroplast] + [GL0501] MGDG(16:2(7Z,10Z)/16:2(7Z,10Z)) [chloroplastMembrane]
   Genes: ATKyr_1_4G38270

6. sn-2 acyl-lipid omega-3 desaturase, chloroplastic (FAD7_8_h1), EC 1.14.19.35
   O2, oxygen [chloroplast] + 2 H+, proton [chloroplast] + 2 Reduced ferredoxin [chloroplast] + [GL0501] MGDG(16:2(7Z,10Z)/16:2(7Z,10Z)) [chloroplastMembrane] -> 2 H2O, water [chloroplast] + 2 Oxidized ferredoxin [chloroplast] + [GL0501] MGDG(16:2(7Z,10Z)/16:3(7Z,10Z,13Z)) [chloroplastMembrane]
   Genes: ATKyr_1_3G20070 or ATKyr_1_5G14310
   Evidence: PMID 15545277

7. omega-6 fatty acid desaturase, chloroplastic (FAD6_h7), EC 1.14.19.23
   O2, oxygen [chloroplast] + 2 H+, proton [chloroplast] + 2 Reduced ferredoxin [chloroplast] + [GL0501] MGDG(16:0/16:1(7Z)) [chloroplastMembrane] -> 2 H2O, water [chloroplast] + 2 Oxidized ferredoxin [chloroplast] + [GL0501] MGDG(16:0/16:2(7Z,10Z)) [chloroplastMembrane]
   Genes: ATKyr_1_4G38270

8. sn-2 acyl-lipid omega-3 desaturase, chloroplastic (FAD7_8_h2), EC 1.14.19.35
   O2, oxygen [chloroplast] + 2 H+, proton [chloroplast] + 2 Reduced ferredoxin [chloroplast] + [GL0501] MGDG(16:0/16:2(7Z,10Z)) [chloroplastMembrane] -> 2 H2O, water [chloroplast] + 2 Oxidized ferredoxin [chloroplast] + [GL0501] MGDG(16:0/16:3(7Z,10Z,13Z)) [chloroplastMembrane]
   Genes: ATKyr_1_3G20070 or ATKyr_1_5G14310
   Evidence: PMID 15545277

9. palmitoyl-(glycerolipid) 7-desaturase (FAD5_h3), EC 1.14.19.42
   O2, oxygen [chloroplast] + 2 H+, proton [chloroplast] + 2 Reduced ferredoxin [chloroplast] + [GL0501] MGDG(18:1(9Z)/16:0), prokaryotic [chloroplastMembrane] -> 2 H2O, water [chloroplast] + 2 Oxidized ferredoxin [chloroplast] + [GL0501] MGDG(18:1(9Z)/16:1(7Z)), prokaryotic [chloroplastMembrane]
   Genes: ATKyr_1_3G25050
   Evidence: PMID 15579662

10. omega-6 fatty acid desaturase, chloroplastic (FAD6_h3), EC 1.14.19.23
   O2, oxygen [chloroplast] + 2 H+, proton [chloroplast] + 2 Reduced ferredoxin [chloroplast] + [GL0501] MGDG(18:1(9Z)/16:1(7Z)), prokaryotic [chloroplastMembrane] -> 2 H2O, water [chloroplast] + 2 Oxidized ferredoxin [chloroplast] + [GL0501] MGDG(18:2(9Z,12Z)/16:1(7Z)), prokaryotic [chloroplastMembrane]
   Genes: ATKyr_1_4G38270

11. omega-6 fatty acid desaturase, chloroplastic (FAD6_h5), EC 1.14.19.23
   O2, oxygen [chloroplast] + 2 H+, proton [chloroplast] + 2 Reduced ferredoxin [chloroplast] + [GL0501] MGDG(18:2(9Z,12Z)/16:1(7Z)), prokaryotic [chloroplastMembrane] -> 2 H2O, water [chloroplast] + 2 Oxidized ferredoxin [chloroplast] + [GL0501] MGDG(18:2(9Z,12Z)/16:2(7Z,10Z)), prokaryotic [chloroplastMembrane]
   Genes: ATKyr_1_4G38270

12. sn-2 acyl-lipid omega-3 desaturase, chloroplastic (FAD7_8_h3), EC 1.14.19.35
   O2, oxygen [chloroplast] + 2 H+, proton [chloroplast] + 2 Reduced ferredoxin [chloroplast] + [GL0501] MGDG(18:2(9Z,12Z)/16:2(7Z,10Z)), prokaryotic [chloroplastMembrane] -> 2 H2O, water [chloroplast] + 2 Oxidized ferredoxin [chloroplast] + [GL0501] MGDG(18:2(9Z,12Z)/16:3(7Z,10Z,13Z)), prokaryotic [chloroplastMembrane]
   Genes: ATKyr_1_3G20070 or ATKyr_1_5G14310
   Evidence: PMID 15545277

13. sn-2 acyl-lipid omega-3 desaturase, chloroplastic (FAD7_8_h5), EC 1.14.19.35
   O2, oxygen [chloroplast] + 2 H+, proton [chloroplast] + 2 Reduced ferredoxin [chloroplast] + [GL0501] MGDG(18:2(9Z,12Z)/16:3(7Z,10Z,13Z)), prokaryotic [chloroplastMembrane] -> 2 H2O, water [chloroplast] + 2 Oxidized ferredoxin [chloroplast] + [GL0501] MGDG(18:3(9Z,12Z,15Z)/16:3(7Z,10Z,13Z)), prokaryotic [chloroplastMembrane]
   Genes: ATKyr_1_3G20070 or ATKyr_1_5G14310
   Evidence: PMID 15545277

14. sn-2 acyl-lipid omega-3 desaturase, chloroplastic (FAD7_8_h4), EC 1.14.19.35
   O2, oxygen [chloroplast] + 2 H+, proton [chloroplast] + 2 Reduced ferredoxin [chloroplast] + [GL0501] MGDG(18:2(9Z,12Z)/16:2(7Z,10Z)), prokaryotic [chloroplastMembrane] -> 2 H2O, water [chloroplast] + 2 Oxidized ferredoxin [chloroplast] + [GL0501] MGDG(18:3(9Z,12Z,15Z)/16:2(7Z,10Z)), prokaryotic [chloroplastMembrane]
   Genes: ATKyr_1_3G20070 or ATKyr_1_5G14310
   Evidence: PMID 15545277

15. sn-2 acyl-lipid omega-3 desaturase, chloroplastic (FAD7_8_h6), EC 1.14.19.35
   O2, oxygen [chloroplast] + 2 H+, proton [chloroplast] + 2 Reduced ferredoxin [chloroplast] + [GL0501] MGDG(18:3(9Z,12Z,15Z)/16:2(7Z,10Z)), prokaryotic [chloroplastMembrane] -> 2 H2O, water [chloroplast] + 2 Oxidized ferredoxin [chloroplast] + [GL0501] MGDG(18:3(9Z,12Z,15Z)/16:3(7Z,10Z,13Z)), prokaryotic [chloroplastMembrane]
   Genes: ATKyr_1_3G20070 or ATKyr_1_5G14310
   Evidence: PMID 15545277

16. omega-6 fatty acid desaturase, chloroplastic (FAD6_h4), EC 1.14.19.23
   O2, oxygen [chloroplast] + 2 H+, proton [chloroplast] + 2 Reduced ferredoxin [chloroplast] + [GL0501] MGDG(18:1(9Z)/16:1(7Z)), prokaryotic [chloroplastMembrane] -> 2 H2O, water [chloroplast] + 2 Oxidized ferredoxin [chloroplast] + [GL0501] MGDG(18:1(9Z)/16:2(7Z,10Z)), prokaryotic [chloroplastMembrane]
   Genes: ATKyr_1_4G38270

17. omega-6 fatty acid desaturase, chloroplastic (FAD6_h6), EC 1.14.19.23
   O2, oxygen [chloroplast] + 2 H+, proton [chloroplast] + 2 Reduced ferredoxin [chloroplast] + [GL0501] MGDG(18:1(9Z)/16:2(7Z,10Z)), prokaryotic [chloroplastMembrane] -> 2 H2O, water [chloroplast] + 2 Oxidized ferredoxin [chloroplast] + [GL0501] MGDG(18:2(9Z,12Z)/16:2(7Z,10Z)), prokaryotic [chloroplastMembrane]
   Genes: ATKyr_1_4G38270

18. omega-6 fatty acid desaturase, chloroplastic (FAD6_h10), EC 1.14.19.23
   O2, oxygen [chloroplast] + 2 H+, proton [chloroplast] + 2 Reduced ferredoxin [chloroplast] + [GL0501] DGDG(18:1(9Z)/16:0), prokaryotic [chloroplastMembrane] -> 2 H2O, water [chloroplast] + 2 Oxidized ferredoxin [chloroplast] + [GL0501] DGDG(18:2(9Z,12Z)/16:0), prokaryotic [chloroplastMembrane]
   Genes: ATKyr_1_4G38270

19. sn-2 acyl-lipid omega-3 desaturase, chloroplastic (FAD7_8_h8), EC 1.14.19.35
   O2, oxygen [chloroplast] + 2 H+, proton [chloroplast] + 2 Reduced ferredoxin [chloroplast] + [GL0501] DGDG(18:2(9Z,12Z)/16:0), prokaryotic [chloroplastMembrane] -> 2 H2O, water [chloroplast] + 2 Oxidized ferredoxin [chloroplast] + [GL0501] DGDG(18:3(9Z,12Z,15Z)/16:0), prokaryotic [chloroplastMembrane]
   Genes: ATKyr_1_3G20070 or ATKyr_1_5G14310
   Evidence: PMID 15545277

20. omega-6 fatty acid desaturase, chloroplastic (FAD6_h11), EC 1.14.19.23
   O2, oxygen [chloroplast] + 2 H+, proton [chloroplast] + 2 Reduced ferredoxin [chloroplast] + [GL0501] DGDG(18:1(9Z)/16:2(7Z,10Z)), prokaryotic [chloroplastMembrane] -> 2 H2O, water [chloroplast] + 2 Oxidized ferredoxin [chloroplast] + [GL0501] DGDG(18:2(9Z,12Z)/16:2(7Z,10Z)), prokaryotic [chloroplastMembrane]
   Genes: ATKyr_1_4G38270

21. sn-2 acyl-lipid omega-3 desaturase, chloroplastic (FAD7_8_h9), EC 1.14.19.35
   O2, oxygen [chloroplast] + 2 H+, proton [chloroplast] + 2 Reduced ferredoxin [chloroplast] + [GL0501] DGDG(18:2(9Z,12Z)/16:2(7Z,10Z)), prokaryotic [chloroplastMembrane] -> 2 H2O, water [chloroplast] + 2 Oxidized ferredoxin [chloroplast] + [GL0501] DGDG(18:3(9Z,12Z,15Z)/16:2(7Z,10Z)), prokaryotic [chloroplastMembrane]
   Genes: ATKyr_1_3G20070 or ATKyr_1_5G14310
   Evidence: PMID 15545277

22. omega-6 fatty acid desaturase, chloroplastic (FAD6_h8), EC 1.14.19.23
   O2, oxygen [chloroplast] + 2 H+, proton [chloroplast] + 2 Reduced ferredoxin [chloroplast] + [GL0501] DGDG(16:1(7Z)/16:1(7Z)) [chloroplastMembrane] -> 2 H2O, water [chloroplast] + 2 Oxidized ferredoxin [chloroplast] + [GL0501] DGDG(16:1(7Z)_16:2(7Z,10Z)) [chloroplastMembrane]
   Genes: ATKyr_1_4G38270

23. omega-6 fatty acid desaturase, chloroplastic (FAD6_h9), EC 1.14.19.23
   O2, oxygen [chloroplast] + 2 H+, proton [chloroplast] + 2 Reduced ferredoxin [chloroplast] + [GL0501] DGDG(16:1(7Z)_16:2(7Z,10Z)) [chloroplastMembrane] -> 2 H2O, water [chloroplast] + 2 Oxidized ferredoxin [chloroplast] + [GL0501] DGDG(16:2(7Z,10Z)/16:2(7Z,10Z)) [chloroplastMembrane]
   Genes: ATKyr_1_4G38270

24. sn-2 acyl-lipid omega-3 desaturase, chloroplastic (FAD7_8_h7), EC 1.14.19.35
   O2, oxygen [chloroplast] + 2 H+, proton [chloroplast] + 2 Reduced ferredoxin [chloroplast] + [GL0501] DGDG(16:2(7Z,10Z)/16:2(7Z,10Z)) [chloroplastMembrane] -> 2 H2O, water [chloroplast] + 2 Oxidized ferredoxin [chloroplast] + [GL0501] DGDG(16:2(7Z,10Z)/16:3(7Z,10Z,13Z)) [chloroplastMembrane]
   Genes: ATKyr_1_3G20070 or ATKyr_1_5G14310
   Evidence: PMID 15545277

25. sn-2 acyl-lipid omega-3 desaturase, chloroplastic (FAD7_8_h10), EC 1.14.19.35
   O2, oxygen [chloroplast] + 2 H+, proton [chloroplast] + 2 Reduced ferredoxin [chloroplast] + [GL0501] DGDG(18:2(9Z,12Z)/16:3(7Z,10Z,13Z)), prokaryotic [chloroplastMembrane] -> 2 H2O, water [chloroplast] + 2 Oxidized ferredoxin [chloroplast] + [GL0501] DGDG(18:3(9Z,12Z,15Z)/16:3(7Z,10Z,13Z)), prokaryotic [chloroplastMembrane]
   Genes: ATKyr_1_3G20070 or ATKyr_1_5G14310
   Evidence: PMID 15545277

26. digalactosyldiacylglycerol synthase (DGDGS_h1), EC 2.4.1.241
   UDP-alpha-D-galactose [chloroplast] + [GL0501] MGDG(16:0/16:0) [chloroplastMembrane] -> Uridine diphosphate [chloroplast] + H+, proton [chloroplast] + [GL0501] DGDG(16:0/16:0) [chloroplastMembrane]

27. monogalactosyldiacylglycerol synthase (MGDGS_h2), EC 2.4.1.46
   UDP-alpha-D-galactose [chloroplast] + [GL0201] DG(18:1(9Z)/16:0), prokaryotic [chloroplastMembrane] -> Uridine diphosphate [chloroplast] + H+, proton [chloroplast] + [GL0501] MGDG(18:1(9Z)/16:0), prokaryotic [chloroplastMembrane]
   Evidence: PMID 11553816

Genes: ATKyr_1_3G25050, ATKyr_1_4G38270, ATKyr_1_3G20070, ATKyr_1_5G14310